2-Oxocarboxylic acid metabolism - Pontibacter actiniarum
KEGG pathway pact01210
Organism: Pontibacter actiniarum (Prokaryotes > Bacteria > Bacteroidota > Pontibacter)
The steps and any description are KEGG's general ones. This genome's genes are matched to them by orthology.
Only part of this genome's gene assignments is listed here.
Class: Pathway map

2-Oxocarboxylic acids, also called 2-oxo acids and alpha-keto acids, are the most elementary set of metabolites that includes pyruvate (2-oxopropanoate), 2-oxobutanoate, oxaloacetate (2-oxosuccinate) and 2-oxoglutarate. This diagram illustrates the architecture of chain extension and modification reaction modules for 2-oxocarboxylic acids. The chain extension module RM001 is a tricarboxylic pathway where acetyl-CoA derived carbon is used to extend the chain length by one. The chain modification modules RM002 (including RM032) and RM033, together with a reductive amination step (RC00006 or RC00036), generate basic and branched-chain amino acids, respectively. The modification module RM030 is used in the biosynthesis of glucosinolates, a class of plant secondary metabolites, for conversion to oxime followed by addition of thio-glucose moiety. Furthermore, the chain extension from 2-oxoadipate to 2-oxosuberate is followed by coenzyme B biosynthesis in methonogenic archaea.

[Valine/isoleucine biosynthesis, pyruvate => valine / 2-oxobutanoate => isoleucine (module M00019, complete in this genome)]
(1) Pyruvate => (S)-2-Acetolactate. (S)-2-Acetolactate + CO2 <=> 2 Pyruvate (R00226, EC 2.2.1.6). Catalysed by acetolactate synthase I/II/III large subunit: CA264_06930; acetolactate synthase I/III small subunit: CA264_06925.
(2) (S)-2-Acetolactate <=> 3-Hydroxy-3-methyl-2-oxobutanoic acid (R05071, EC 1.1.1.86). Catalysed by ketol-acid reductoisomerase: CA264_06920.
(3) 3-Hydroxy-3-methyl-2-oxobutanoic acid => (R)-2,3-Dihydroxy-3-methylbutanoate. (R)-2,3-Dihydroxy-3-methylbutanoate + NADP+ <=> 3-Hydroxy-3-methyl-2-oxobutanoic acid + NADPH + H+ (R04440, EC 1.1.1.86). Catalysed by ketol-acid reductoisomerase: CA264_06920.
  Alternative to steps 2-3: (S)-2-Acetolactate => (R)-2,3-Dihydroxy-3-methylbutanoate. (R)-2,3-Dihydroxy-3-methylbutanoate + NADP+ <=> (S)-2-Acetolactate + NADPH + H+ (R04439, EC 1.1.1.86). Catalysed by ketol-acid reductoisomerase: CA264_06920.
(4) (R)-2,3-Dihydroxy-3-methylbutanoate => 3-Methyl-2-oxobutanoic acid. (R)-2,3-Dihydroxy-3-methylbutanoate <=> 3-Methyl-2-oxobutanoic acid + H2O (R04441, EC 4.2.1.9). Catalysed by dihydroxy-acid dehydratase: CA264_06935.
(5) 3-Methyl-2-oxobutanoic acid <=> L-Valine. L-Valine + 2-Oxoglutarate <=> 3-Methyl-2-oxobutanoic acid + L-Glutamate (R01214, EC 2.6.1.42). Catalysed by branched-chain amino acid aminotransferase: CA264_00175, CA264_06940, CA264_08520.
(6) New starting compound: 2-Oxobutanoate => (S)-2-Aceto-2-hydroxybutanoate. Pyruvate + 2-Oxobutanoate <=> (S)-2-Aceto-2-hydroxybutanoate + CO2 (R08648, EC 2.2.1.6). Catalysed by acetolactate synthase I/II/III large subunit: CA264_06930; acetolactate synthase I/III small subunit: CA264_06925.
(7) (S)-2-Aceto-2-hydroxybutanoate <=> (R)-3-Hydroxy-3-methyl-2-oxopentanoate (R05069, EC 1.1.1.86). Catalysed by ketol-acid reductoisomerase: CA264_06920.
(8) (R)-3-Hydroxy-3-methyl-2-oxopentanoate => (R)-2,3-Dihydroxy-3-methylpentanoate. (R)-2,3-Dihydroxy-3-methylpentanoate + NADP+ <=> (R)-3-Hydroxy-3-methyl-2-oxopentanoate + NADPH + H+ (R05068, EC 1.1.1.86). Catalysed by ketol-acid reductoisomerase: CA264_06920.
(9) (R)-2,3-Dihydroxy-3-methylpentanoate => (S)-3-Methyl-2-oxopentanoic acid. (R)-2,3-Dihydroxy-3-methylpentanoate <=> (S)-3-Methyl-2-oxopentanoic acid + H2O (R05070, EC 4.2.1.9). Catalysed by dihydroxy-acid dehydratase: CA264_06935.
(10) (S)-3-Methyl-2-oxopentanoic acid <=> L-Isoleucine. L-Isoleucine + 2-Oxoglutarate <=> (S)-3-Methyl-2-oxopentanoic acid + L-Glutamate (R02199, EC 2.6.1.42). Catalysed by branched-chain amino acid aminotransferase: CA264_00175, CA264_06940, CA264_08520.

[Citrate cycle, first carbon oxidation, oxaloacetate => 2-oxoglutarate (module M00010, complete in this genome)]
(1) Oxaloacetate + Acetyl-CoA => Citrate. Citrate + CoA <=> Acetyl-CoA + H2O + Oxaloacetate (R00351, EC 2.3.3.1). Catalysed by citrate synthase: CA264_07120.
(2) Citrate => Isocitrate. Citrate <=> cis-Aconitate + H2O (R01325, EC 4.2.1.3). Catalysed by aconitate hydratase: CA264_10730. Then: Isocitrate <=> cis-Aconitate + H2O (R01900, EC 4.2.1.3). Catalysed by aconitate hydratase: CA264_10730. Alternatively: Citrate <=> Isocitrate (R01324, EC 4.2.1.3). Catalysed by aconitate hydratase: CA264_10730.
(3) Isocitrate => 2-Oxoglutarate. Isocitrate + NADP+ <=> Oxalosuccinate + NADPH + H+ (R01899, EC 1.1.1.42). Catalysed by isocitrate dehydrogenase: CA264_14100. Then: Oxalosuccinate <=> 2-Oxoglutarate + CO2 (R00268, EC 1.1.1.42). Catalysed by isocitrate dehydrogenase: CA264_14100. Alternatively: Isocitrate + NADP+ <=> 2-Oxoglutarate + CO2 + NADPH + H+ (R00267, EC 1.1.1.42). Catalysed by isocitrate dehydrogenase: CA264_14100. Alternatively: Isocitrate + NAD+ <=> 2-Oxoglutarate + CO2 + NADH + H+ (R00709, EC 1.1.1.41). Catalysed by isocitrate dehydrogenase (NAD+): CA264_17775.

[Leucine biosynthesis, 2-oxoisovalerate => 2-oxoisocaproate (module M00432, complete in this genome)]
(1) 3-Methyl-2-oxobutanoic acid + Acetyl-CoA => alpha-Isopropylmalate. alpha-Isopropylmalate + CoA <=> Acetyl-CoA + 3-Methyl-2-oxobutanoic acid + H2O (R01213, EC 2.3.3.13). Catalysed by 2-isopropylmalate synthase: CA264_09430.
(2) alpha-Isopropylmalate => (2R,3S)-3-Isopropylmalate. alpha-Isopropylmalate <=> 2-Isopropylmaleate + H2O (R03968, EC 4.2.1.33). Catalysed by 3-isopropylmalate/(R)-2-methylmalate dehydratase large subunit: CA264_09435; 3-isopropylmalate/(R)-2-methylmalate dehydratase small subunit: CA264_09440. Then: (2R,3S)-3-Isopropylmalate <=> 2-Isopropylmaleate + H2O (R04001, EC 4.2.1.33). Catalysed by 3-isopropylmalate/(R)-2-methylmalate dehydratase large subunit: CA264_09435; 3-isopropylmalate/(R)-2-methylmalate dehydratase small subunit: CA264_09440.
(3) (2R,3S)-3-Isopropylmalate => 4-Methyl-2-oxopentanoate. (2R,3S)-3-Isopropylmalate + NAD+ <=> (2S)-2-Isopropyl-3-oxosuccinate + NADH + H+ (R04426, EC 1.1.1.85). Catalysed by 3-isopropylmalate dehydrogenase: CA264_09445. Then: 4-Methyl-2-oxopentanoate + CO2 <=> (2S)-2-Isopropyl-3-oxosuccinate (R01652). Non-enzymatic.

[Ornithine biosynthesis, glutamate => ornithine (module M00028, partly present)]
(1) L-Glutamate => N-Acetyl-L-glutamate. Reaction R00259.
(2) N-Acetyl-L-glutamate => N-Acetyl-L-glutamate 5-phosphate. ATP + N-Acetyl-L-glutamate <=> ADP + N-Acetyl-L-glutamate 5-phosphate (R02649, EC 2.7.2.8). Catalysed by acetylglutamate kinase: CA264_06235.
(3) N-Acetyl-L-glutamate 5-phosphate => N-Acetyl-L-glutamate 5-semialdehyde. N-Acetyl-L-glutamate 5-semialdehyde + Orthophosphate + NADP+ <=> N-Acetyl-L-glutamate 5-phosphate + NADPH + H+ (R03443, EC 1.2.1.38). Catalysed by N-acetyl-gamma-glutamyl-phosphate reductase: CA264_06250.
(4) N-Acetyl-L-glutamate 5-semialdehyde => N-Acetylornithine. N-Acetylornithine + 2-Oxoglutarate <=> N-Acetyl-L-glutamate 5-semialdehyde + L-Glutamate (R02283, EC 2.6.1.11). Catalysed by acetylornithine/N-succinyldiaminopimelate aminotransferase: CA264_06245.
(5) N-Acetylornithine => L-Ornithine. N-Acetylornithine + H2O <=> Acetate + L-Ornithine (R00669, EC 3.5.1.16). Catalysed by acetylornithine deacetylase: CA264_06230.

[Isoleucine biosynthesis, pyruvate => 2-oxobutanoate (module M00535, partly present)]
(1) Pyruvate => (R)-2-Methylmalate. Reaction R07399.
(2) (R)-2-Methylmalate => 2-Methylmaleate. (R)-2-Methylmalate <=> 2-Methylmaleate + H2O (R03896, EC 4.2.1.35). Catalysed by 3-isopropylmalate/(R)-2-methylmalate dehydratase large subunit: CA264_09435; 3-isopropylmalate/(R)-2-methylmalate dehydratase small subunit: CA264_09440.
(3) 2-Methylmaleate => D-erythro-3-Methylmalate. 2-Methylmaleate + H2O <=> D-erythro-3-Methylmalate (R03898, EC 4.2.1.35). Catalysed by 3-isopropylmalate/(R)-2-methylmalate dehydratase large subunit: CA264_09435; 3-isopropylmalate/(R)-2-methylmalate dehydratase small subunit: CA264_09440.
(4) D-erythro-3-Methylmalate => 2-Oxobutanoate. 2-Oxobutanoate + CO2 + NADH + H+ <=> D-erythro-3-Methylmalate + NAD+ (R00994, EC 1.1.1.85). Catalysed by 3-isopropylmalate dehydrogenase: CA264_09445.

[Further reactions]
  L-Aspartate => 4-Phospho-L-aspartate. ATP + L-Aspartate <=> ADP + 4-Phospho-L-aspartate (R00480, EC 2.7.2.4). Catalysed by aspartate kinase: CA264_00415, CA264_02395.
  4-Phospho-L-aspartate => L-Aspartate 4-semialdehyde. L-Aspartate 4-semialdehyde + Orthophosphate + NADP+ <=> 4-Phospho-L-aspartate + NADPH + H+ (R02291, EC 1.2.1.11). Catalysed by aspartate-semialdehyde dehydrogenase: CA264_18890.
  2-Oxoglutarate <=> L-Glutamate. L-Alanine + 2-Oxoglutarate <=> Pyruvate + L-Glutamate (R00258, EC 2.6.1.2). Catalysed by alanine-synthesizing transaminase: CA264_06065.
  Links 2-Oxoglutarate + L-Phenylalanine and L-Glutamate + Phenylpyruvate. L-Phenylalanine + 2-Oxoglutarate <=> Phenylpyruvate + L-Glutamate (R00694, EC 2.6.1.1). Catalysed by aspartate aminotransferase: CA264_01120, CA264_06365, CA264_16265.
  Links 2-Oxoglutarate + L-Tyrosine and L-Glutamate + 3-(4-Hydroxyphenyl)pyruvate. L-Tyrosine + 2-Oxoglutarate <=> 3-(4-Hydroxyphenyl)pyruvate + L-Glutamate (R00734, EC 2.6.1.1). Catalysed by aspartate aminotransferase: CA264_01120, CA264_06365, CA264_16265.
  2-Oxoglutarate => Succinyl-CoA. 2-Oxoglutarate + CoA + NAD+ <=> Succinyl-CoA + CO2 + NADH + H+ (R08549, EC 1.2.1.105). Catalysed by 2-oxoglutarate dehydrogenase E1 component: CA264_18485; dihydrolipoyl dehydrogenase: CA264_02165, CA264_18500, CA264_21115; 2-oxoglutarate dehydrogenase E2 component (dihydrolipoamide succinyltransferase): CA264_12570, CA264_18490.
  2-Oxoadipate => Glutaryl-CoA. 2-Oxoadipate + CoA + NAD+ <=> Glutaryl-CoA + CO2 + NADH + H+ (R01933, EC 1.2.1.-). Catalysed by dihydrolipoyl dehydrogenase: CA264_02165, CA264_18500, CA264_21115; 2-oxoglutarate dehydrogenase E2 component (dihydrolipoamide succinyltransferase): CA264_12570, CA264_18490.
  Pyruvate => Acetyl-CoA. Pyruvate + CoA + NAD+ <=> Acetyl-CoA + CO2 + NADH + H+ (R00209, EC 1.2.1.104). Catalysed by pyruvate dehydrogenase E1 component subunit alpha: CA264_17480; pyruvate dehydrogenase E1 component subunit beta: CA264_04530; dihydrolipoyl dehydrogenase: CA264_02165, CA264_18500, CA264_21115; pyruvate dehydrogenase E2 component (dihydrolipoyllysine-residue acetyltransferase): CA264_08815.
  3-Methyl-2-oxobutanoic acid => 2-Methylpropanoyl-CoA. 3-Methyl-2-oxobutanoic acid + CoA + NAD+ <=> 2-Methylpropanoyl-CoA + CO2 + NADH + H+ (R01210, EC 1.2.1.25). Catalysed by dihydrolipoyl dehydrogenase: CA264_02165, CA264_18500, CA264_21115; 2-oxoisovalerate dehydrogenase E1 component: CA264_05710, CA264_18340.
  2-Oxobutanoate <=> (S)-2-Aminobutanoate. (S)-2-Aminobutanoate + 2-Oxoglutarate <=> 2-Oxobutanoate + L-Glutamate (R10991, EC 2.6.1.42). Catalysed by branched-chain amino acid aminotransferase: CA264_00175, CA264_06940, CA264_08520.
  (S)-3-Methyl-2-oxopentanoic acid => (S)-2-Methylbutanoyl-CoA. (S)-3-Methyl-2-oxopentanoic acid + CoA + NAD+ <=> (S)-2-Methylbutanoyl-CoA + CO2 + NADH + H+ (R03171, EC 1.2.1.25). Catalysed by dihydrolipoyl dehydrogenase: CA264_02165, CA264_18500, CA264_21115; 2-oxoisovalerate dehydrogenase E1 component: CA264_05710, CA264_18340.
  Oxaloacetate <=> L-Aspartate. L-Aspartate + 2-Oxoglutarate <=> Oxaloacetate + L-Glutamate (R00355, EC 2.6.1.1). Catalysed by aspartate aminotransferase: CA264_01120, CA264_06365, CA264_16265.
  alpha-Isopropylmalate => (2R,3S)-3-Isopropylmalate. (2R,3S)-3-Isopropylmalate <=> alpha-Isopropylmalate (R10170, EC 4.2.1.33). Catalysed by 3-isopropylmalate/(R)-2-methylmalate dehydratase large subunit: CA264_09435; 3-isopropylmalate/(R)-2-methylmalate dehydratase small subunit: CA264_09440.
  (2R,3S)-3-Isopropylmalate => 4-Methyl-2-oxopentanoate. (2R,3S)-3-Isopropylmalate + NAD+ <=> 4-Methyl-2-oxopentanoate + CO2 + NADH + H+ (R10052, EC 1.1.1.85). Catalysed by 3-isopropylmalate dehydrogenase: CA264_09445.
  4-Methyl-2-oxopentanoate <=> L-Leucine. L-Leucine + 2-Oxoglutarate <=> 4-Methyl-2-oxopentanoate + L-Glutamate (R01090, EC 2.6.1.42). Catalysed by branched-chain amino acid aminotransferase: CA264_00175, CA264_06940, CA264_08520.
  4-Methyl-2-oxopentanoate => 3-Methylbutanoyl-CoA. 4-Methyl-2-oxopentanoate + CoA + NAD+ <=> 3-Methylbutanoyl-CoA + CO2 + NADH + H+ (R01651, EC 1.2.1.25). Catalysed by dihydrolipoyl dehydrogenase: CA264_02165, CA264_18500, CA264_21115; 2-oxoisovalerate dehydrogenase E1 component: CA264_05710, CA264_18340.
  2-(2'-Methylthio)ethylmalic acid <=> 3-(2'-Methylthio)ethylmalic acid (R08620, EC 4.2.1.170). Catalysed by 3-isopropylmalate/(R)-2-methylmalate dehydratase large subunit: CA264_09435.
  Links 2-Oxo-5-methylthiopentanoic acid and Homomethionine. 2-Oxo-5-methylthiopentanoic acid + L-Amino acid <=> Homomethionine + 2-Oxo acid (R08622, EC 2.6.1.-). Catalysed by branched-chain amino acid aminotransferase: CA264_00175, CA264_06940, CA264_08520.
  2-(3'-Methylthio)propylmalic acid <=> 3-(3'-Methylthio)propylmalic acid (R08624, EC 4.2.1.170). Catalysed by 3-isopropylmalate/(R)-2-methylmalate dehydratase large subunit: CA264_09435.
  Links 2-Oxo-6-methylthiohexanoic acid and Dihomomethionine. 2-Oxo-6-methylthiohexanoic acid + L-Amino acid <=> Dihomomethionine + 2-Oxo acid (R08626, EC 2.6.1.-). Catalysed by branched-chain amino acid aminotransferase: CA264_00175, CA264_06940, CA264_08520.
  2-(4'-Methylthio)butylmalic acid <=> 3-(4'-Methylthio)butylmalic acid (R08628, EC 4.2.1.170). Catalysed by 3-isopropylmalate/(R)-2-methylmalate dehydratase large subunit: CA264_09435.
  2-(5'-Methylthio)pentylmalic acid <=> 3-(5'-Methylthio)pentylmalic acid (R08634, EC 4.2.1.170). Catalysed by 3-isopropylmalate/(R)-2-methylmalate dehydratase large subunit: CA264_09435.
  2-(6'-Methylthio)hexylmalic acid <=> 3-(6'-Methylthio)hexylmalic acid (R08641, EC 4.2.1.170). Catalysed by 3-isopropylmalate/(R)-2-methylmalate dehydratase large subunit: CA264_09435.
  2-(7'-Methylthio)heptylmalic acid <=> 3-(7'-Methylthio)heptylmalic acid (R08645, EC 4.2.1.170). Catalysed by 3-isopropylmalate/(R)-2-methylmalate dehydratase large subunit: CA264_09435.

[Modules complete in this genome]
  Valine/isoleucine biosynthesis, pyruvate => valine / 2-oxobutanoate => isoleucine (M00019)
  Citrate cycle, first carbon oxidation, oxaloacetate => 2-oxoglutarate (M00010)
  Citrate cycle, second carbon oxidation, 2-oxoglutarate => oxaloacetate (M00011)
  Leucine biosynthesis, 2-oxoisovalerate => 2-oxoisocaproate (M00432)
  Pyruvate oxidation, pyruvate => acetyl-CoA (M00307)

[Related pathways]
  Citrate cycle (TCA cycle); Arginine biosynthesis; Alanine, aspartate and glutamate metabolism; Glycine, serine and threonine metabolism; Cysteine and methionine metabolism; Valine, leucine and isoleucine biosynthesis; Lysine biosynthesis; Lysine degradation; Pyruvate metabolism; Propanoate metabolism; Methane metabolism
